Peptoniphilus_1 (cgj-tang/MAMBO_MCMC_run): Riboflavin metabolism
Organism: an organism or community that the file does not name
7 reactions and 4 genes.
The model file names no subsystems; reactions are grouped by the subsystem or pathway that their identifiers have in BiGG, VMH, KEGG or MetaCyc, so a group may be only a fragment of its pathway.

- NADP + 5-Amino-6--5-phosphoribitylaminouracil ⇌ NADPH + H+ + 5-Amino-6--5-phosphoribosylaminouracil in the cytosol_0. 5-amino-6-(5-phosphoribitylamino)uracil:NADP+ 1'-oxidoreductase (EC 1.1.1.193), encoded by kb|g.2614.peg.938.
- ATP + Riboflavin ⇌ ADP + FMN in the cytosol_0. ATP:riboflavin 5'-phosphotransferase (EC 2.7.1.26), encoded by (kb|g.2614.peg.503) and (kb|g.2614.peg.503).
- ATP + FMN → PPi + FAD in the cytosol_0. ATP:FMN adenylyltransferase (EC 2.7.7.2), encoded by (kb|g.2614.peg.503) and (kb|g.2614.peg.503).
- 3 H2O + GTP → PPi + Formate + H+ + 2,5-Diamino-6-(5'-phosphoribosylamino)-4-pyrimidineone in the cytosol_0. GTP 7,8-8,9-dihydrolase (pyrophosphate-forming) (EC 3.5.4.25), encoded by kb|g.2614.peg.235.
- H2O + H+ + 2,5-Diamino-6-(5'-phosphoribosylamino)-4-pyrimidineone → NH3 + 5-Amino-6--5-phosphoribosylaminouracil in the cytosol_0. 2,5-Diamino-6-hydroxy-4-(5-phosphoribosylamino)-pyrimidine (EC 3.5.4.26), encoded by (kb|g.2614.peg.938) and (kb|g.2614.peg.938).
- D-Ribulose5-phosphate → Formate + H+ + 3-4-dihydroxy-2-butanone4-phosphate in the cytosol_0. 3,4-Dihydroxy-2-butanone 4-phosphate synthase (EC 4.1.99.12), encoded by unknown gene and (kb|g.2614.peg.235).
- 4--1-D-Ribitylamino-5-aminouracil + 3-4-dihydroxy-2-butanone4-phosphate ⇌ 2 H2O + Phosphate + H+ + 6-7-Dimethyl-8--1-D-ribityllumazine in the cytosol_0. 6,7-Dimethyl-8-(1-D-ribityl)lumazine:6,7-dimethyl-8-(1-D-ribityl) (EC 2.5.1.78), encoded by kb|g.2614.peg.15.